Base excision repair - Pseudoalteromonas sp. NC201
KEGG pathway psen03410
Organism: Pseudoalteromonas sp. NC201 (Prokaryotes > Bacteria > other Gammaproteobacteria > Pseudoalteromonas)
The steps and any description are KEGG's general ones. This genome's genes are matched to them by orthology.
Class: Genetic Information Processing > Replication and repair

## Genes
  nth (PNC201_03910): Endonuclease III [K10773; EC 3.2.2.-, 4.2.99.18]
  ung (PNC201_13485): Uracil-DNA glycosylase [K03648; EC 3.2.2.27]
  mutY (PNC201_14620): A/G-specific adenine glycosylase [K03575; EC 3.2.2.31]
  mutM (PNC201_02985): Formamidopyrimidine-DNA glycosylase [K10563; EC 3.2.2.23, 4.2.99.18]
  alkA (PNC201_22825): DNA-3-methyladenine glycosylase 2 [K13529; EC 3.2.2.21]
  tag2 (PNC201_05900): DNA-3-methyladenine glycosylase 1 [K01246; EC 3.2.2.20]
  xthA (PNC201_10205): Exodeoxyribonuclease III [K01142; EC 3.1.11.2]
  polA (PNC201_01295): DNA polymerase I [K02335; EC 2.7.7.7]
  recJ (PNC201_13010): Single-stranded-DNA-specific exonuclease RecJ [K07462; EC 3.1.-.-]
  ligA2 (PNC201_14745): DNA ligase [K01972; EC 6.5.1.2]
